A KEGG organism pathway
Organism: Mesorhizobium sp. WSM4906 (Prokaryotes > Bacteria > Alphaproteobacteria > Mesorhizobium)
Derived from the reference map by orthology, which does not show that the pathway is active here.
Only part of this genome's gene assignments is listed here.

Genes:
  secA (QAZ22_09615): preprotein translocase subunit SecA [K03070; EC 7.4.2.8]
  secB (QAZ22_04075): preprotein translocase subunit SecB [K03071]
  secE (QAZ22_20700): preprotein translocase subunit SecE [K03073]
  secG (QAZ22_20460): preprotein translocase subunit SecG [K03075]
  secY (QAZ22_20880): preprotein translocase subunit SecY [K03076]
  ffh (QAZ22_04465): signal recognition particle subunit SRP54 [K03106; EC 3.6.5.4]
  ftsY (QAZ22_04645): fused signal recognition particle receptor [K03110]
  tatB (QAZ22_18070): sec-independent protein translocase protein TatB [K03117]
  tatC (QAZ22_18075): sec-independent protein translocase protein TatC [K03118]
  yajC (QAZ22_18105): preprotein translocase subunit YajC [K03210]
  yidC (QAZ22_03170): YidC/Oxa1 family membrane protein insertase [K03217]
  sctJ (QAZ22_07070): type III secretion protein J [K03222]
  sctJ (QAZ22_15045): type III secretion protein J [K03222]
  sctL (QAZ22_07060): type III secretion protein L [K03223]
  sctL (QAZ22_15055): type III secretion protein L [K03223]
  sctQ (QAZ22_07045): type III secretion protein Q [K03225]
  sctQ (QAZ22_15070): type III secretion protein Q [K03225]
  sctR (QAZ22_07040): type III secretion protein R [K03226]
  sctR (QAZ22_15075): type III secretion protein R [K03226]
  sctT (QAZ22_07030): type III secretion protein T [K03228]
  sctT (QAZ22_15085): type III secretion protein T [K03228]
  sctV (QAZ22_06995): type III secretion protein V [K03230]
  sctV (QAZ22_14990): type III secretion protein V [K03230]
  QAZ22_15515: peptidase domain-containing ABC transporter [K11004]
  tssM (QAZ22_29820): type VI secretion system protein ImpL [K11891]
  tssM (QAZ22_29875): type VI secretion system protein ImpL [K11891]
  tssL (QAZ22_29815): type VI secretion system protein ImpK [K11892]
  tssL (QAZ22_29870): type VI secretion system protein ImpK [K11892]
  tssI (QAZ22_29860): type VI secretion system secreted protein VgrG [K11904]
  tssJ (QAZ22_29805): type VI secretion system protein VasD [K11906]
  tssH (QAZ22_29760): type VI secretion system protein VasG [K11907]
  tagH (QAZ22_29800): type VI secretion system protein [K11913]
  secDF (QAZ22_18110): SecD/SecF fusion protein [K12257]

Name of this pathway: Bacterial secretion system - Mesorhizobium sp. WSM4906
KEGG pathway mewm03070
Class: Environmental Information Processing > Membrane transport
